P3_H7 (Mvgnu/glyclact): Valine, leucine and isoleucine degradation
Organism: an organism or community that the file does not name
7 reactions and 1 gene.
The model file names no subsystems; reactions are grouped by the subsystem or pathway that their identifiers have in BiGG, VMH, KEGG or MetaCyc, so a group may be only a fragment of its pathway.

1. 2 Methylprop 2 enoyl CoA  2 Methylbut 2 enoyl CoA, EC 4.2.1.17
   Trans-2-Methylbut-2-enoyl-CoA + H2O → (S)-3-Hydroxy-2-methylbutyryl-CoA  (cytosol)

2. 3 hydroxyacyl CoA dehydrogenase  2 Methylacetoacetyl CoA, EC 1.1.1.178, 1.1.1.35
   (S)-3-Hydroxy-2-methylbutyryl-CoA + NAD+ ⇌ 2-Methyl-3-acetoacetyl-CoA + H+ + NADH  (cytosol)
   Genes: NDCMDGGI_01530

3. 2-Methylacetyl-CoA thiolase, EC 2.3.1.16, 2.3.1.9
   2-Methyl-3-acetoacetyl-CoA + CoA → Acetyl-CoA + Propanoyl-CoA  (cytosol)

4. R02661
   FAD + Isobutyryl-CoA ⇌ 2-Methylprop-2-enoyl-CoA + FADH2  (cytosol)

5. 3-hydroxyacyl-CoA dehydratase (3-hydroxyisobutyryl-CoA) (mitochondria), EC 4.2.1.17
   2-Methylprop-2-enoyl-CoA + H2O → (S)-3-Hydroxyisobutyryl-CoA  (cytosol)

6. 2-oxoisovalerate dehydrogenase (acylating; 4-methyl-2-oxopentaoate), EC 1.2.1.25
   4-Methyl-2-oxopentanoate + CoA + NAD+ ⇌ CO2 + Isovaleryl-CoA + NADH  (cytosol)

7. 2-oxoisovalerate dehydrogenase (acylating; 3-methyl-2-oxopentanoate), EC 1.2.1.25
   (S)-3-Methyl-2-oxopentanoate + CoA + NAD+ → 2-Methylbutanoyl-CoA + CO2 + NADH  (cytosol)